Pathway: Metabolic pathways - Anabaena sp. YBS01 (part 4 of 4)
KEGG pathway ann01100
Organism: Anabaena sp. YBS01 (Prokaryotes > Bacteria > Cyanobacteriota > Anabaena)
Projected from a reference pathway through KEGG orthologs, so not all of it need apply to this organism.
Only part of this genome's gene assignments is listed here.

Further reactions
Sulfate <=> Adenylyl sulfate. ADP + Sulfate <=> Orthophosphate + Adenylyl sulfate (R00530, EC 2.7.7.5). Catalysed by sulfate adenylyltransferase (ADP) / ATP adenylyltransferase: EH233_06600.
Adenylyl sulfate <=> P1,P4-Bis(5'-adenosyl)tetraphosphate. Adenylyl sulfate + ATP <=> Sulfate + P1,P4-Bis(5'-adenosyl)tetraphosphate (R01618, EC 2.7.7.53). Catalysed by sulfate adenylyltransferase (ADP) / ATP adenylyltransferase: EH233_06600.
Adenosine <=> Adenine. Adenosine + Orthophosphate <=> Adenine + alpha-D-Ribose 1-phosphate (R01561, EC 2.4.2.1). Catalysed by purine-nucleoside/S-methyl-5'-thioadenosine phosphorylase / adenosine deaminase: pgeF.
P1,P4-Bis(5'-adenosyl)tetraphosphate <=> ADP. ADP + ATP <=> Orthophosphate + P1,P4-Bis(5'-adenosyl)tetraphosphate (R00126, EC 2.7.7.53). Catalysed by sulfate adenylyltransferase (ADP) / ATP adenylyltransferase: EH233_06600.
3',5'-Cyclic AMP <=> AMP. 3',5'-Cyclic AMP + H2O <=> AMP (R00191, EC 3.1.4.53). Catalysed by 3',5'-cyclic-AMP phosphodiesterase: cpdA (EH233_07350).
ATP <=> dATP. dATP + Thioredoxin disulfide + H2O <=> ATP + Thioredoxin (R02014, EC 1.17.4.2). Catalysed by ribonucleotide reductase, class II: nrdJ.
dATP <=> dADP. dATP + Pyruvate <=> dADP + Phosphoenolpyruvate (R01138, EC 2.7.1.40). Catalysed by pyruvate kinase: pyk.
dAMP <=> Deoxyadenosine. dAMP + H2O <=> Deoxyadenosine + Orthophosphate (R02088, EC 3.1.3.5). Catalysed by 5'/3'-nucleotidase: surE; 5'-nucleotidase / UDP-sugar diphosphatase: EH233_03620.
Methanesulfonic acid <=> Sulfite. Methanesulfonic acid + Reduced FMN + Oxygen <=> FMN + Sulfite + H2O + Formaldehyde (R10206, EC 1.14.14.34, 1.14.14.5). Catalysed by FMN reductase: ssuE (EH233_20020).
Phytyl diphosphate <=> Geranylgeranyl diphosphate. Geranylgeranyl diphosphate + 3 H+ + 3 NADPH <=> Phytyl diphosphate + 3 NADP+ (R02063, EC 1.3.1.83). Catalysed by geranylgeranyl diphosphate/geranylgeranyl-bacteriochlorophyllide a reductase: chlP (EH233_05305).
Dimethylallyl diphosphate <=> tRNA containing 6-isopentenyladenosine. Dimethylallyl diphosphate + tRNA adenine <=> Diphosphate + tRNA containing 6-isopentenyladenosine (R01122, EC 2.5.1.75). Catalysed by tRNA dimethylallyltransferase: miaA (EH233_18695).
3-Methyl-2-oxobutanoic acid <=> L-Valine. L-Valine + Pyruvate <=> 3-Methyl-2-oxobutanoic acid + L-Alanine (R01215, EC 2.6.1.66). Catalysed by valine--pyruvate aminotransferase: EH233_21180.
D-Fructose 1-phosphate <=> Glycerone phosphate. D-Fructose 1-phosphate <=> Glycerone phosphate + D-Glyceraldehyde (R02568, EC 4.1.2.13). Catalysed by fructose-bisphosphate aldolase, class II: fba; fructose-bisphosphate aldolase, class I: EH233_16300.
beta-D-Glucose <=> beta-D-Glucose 6-phosphate. ATP + beta-D-Glucose <=> ADP + beta-D-Glucose 6-phosphate (R01600, EC 2.7.1.2). Catalysed by glucokinase: EH233_02705.
alpha-D-Glucose <=> Dextrin. Dextrin + H2O <=> D-Glucose + Dextrin (R01791, EC 3.2.1.3). Catalysed by glucoamylase: EH233_10890.
CMP <=> Cytidine. CMP + H2O <=> Cytidine + Orthophosphate (R00511, EC 3.1.3.5). Catalysed by 5'/3'-nucleotidase: surE; 5'-nucleotidase / UDP-sugar diphosphatase: EH233_03620.
CTP <=> dCTP. dCTP + Thioredoxin disulfide + H2O <=> CTP + Thioredoxin (R02022, EC 1.17.4.2). Catalysed by ribonucleotide reductase, class II: nrdJ.
dCTP <=> dUTP. dCTP + H2O <=> dUTP + Ammonia (R02325, EC 3.5.4.13). Catalysed by dCTP deaminase: EH233_13645.
dUTP <=> UTP. dUTP + Thioredoxin disulfide + H2O <=> UTP + Thioredoxin (R02023, EC 1.17.4.2). Catalysed by ribonucleotide reductase, class II: nrdJ.
Cadaverine <=> 5-Aminopentanal. Cadaverine + H2O + Oxygen <=> 5-Aminopentanal + Ammonia + Hydrogen peroxide (R06740, EC 1.4.3.21). Catalysed by primary-amine oxidase: EH233_11510.
L-Serine <=> 5,10-Methylenetetrahydromethanopterin. L-Serine + 5,6,7,8-Tetrahydromethanopterin <=> 5,10-Methylenetetrahydromethanopterin + Glycine + H2O (R09099, EC 2.1.2.1). Catalysed by glycine hydroxymethyltransferase: EH233_07985.
Chitobiose <=> N-Acetyl-D-glucosamine. Chitobiose + H2O <=> 2 N-Acetyl-D-glucosamine (R00022, EC 3.2.1.52). Catalysed by beta-N-acetylhexosaminidase: nagZ (EH233_01110).
Protoporphyrin <=> Magnesium protoporphyrin. ATP + Protoporphyrin + Magnesium cation + H2O <=> ADP + Orthophosphate + Magnesium protoporphyrin + 2 H+ (R03877, EC 6.6.1.1). Catalysed by magnesium chelatase subunit H: EH233_28030; magnesium chelatase subunit D: bchD (EH233_12600); magnesium chelatase subunit I: bchI (EH233_05420).
Links NADPH + Magnesium protoporphyrin monomethyl ester and NADP+ + Divinylprotochlorophyllide. Magnesium protoporphyrin monomethyl ester + 3 NADPH + 3 H+ + 3 Oxygen <=> Divinylprotochlorophyllide + 3 NADP+ + 5 H2O (R10068, EC 1.14.13.81). Catalysed by magnesium-protoporphyrin IX monomethyl ester (oxidative) cyclase: acsF (EH233_00590), acsF (EH233_12300).
Chlorophyllide <=> Chlorophyll a. Chlorophyllide + Phytyl diphosphate <=> Chlorophyll a + Diphosphate (R06284, EC 2.5.1.62). Catalysed by chlorophyll/bacteriochlorophyll a synthase: chlG (EH233_06540).
Hydroxyproline <=> L-1-Pyrroline-3-hydroxy-5-carboxylate. Hydroxyproline + NAD+ <=> L-1-Pyrroline-3-hydroxy-5-carboxylate + NADH + H+ (R03291, EC 1.5.1.2). Catalysed by pyrroline-5-carboxylate reductase: proC.
Hydroxyproline <=> L-1-Pyrroline-3-hydroxy-5-carboxylate. Hydroxyproline + NADP+ <=> L-1-Pyrroline-3-hydroxy-5-carboxylate + NADPH + H+ (R03293, EC 1.5.1.2). Catalysed by pyrroline-5-carboxylate reductase: proC.
UMP <=> Uridine. UMP + H2O <=> Uridine + Orthophosphate (R00963, EC 3.1.3.5). Catalysed by 5'/3'-nucleotidase: surE; 5'-nucleotidase / UDP-sugar diphosphatase: EH233_03620.
UMP <=> Uracil. UMP + Diphosphate <=> Uracil + 5-Phospho-alpha-D-ribose 1-diphosphate (R00966, EC 2.4.2.9). Catalysed by pyrimidine operon attenuation protein / uracil phosphoribosyltransferase: pyrR (EH233_12370).
Thiamin diphosphate <=> Thiamin monophosphate. Thiamin diphosphate + H2O <=> Thiamin monophosphate + Orthophosphate (R00615, EC 3.6.1.-). Catalysed by ribosome biogenesis GTPase / thiamine phosphate phosphatase: rsgA.
2,4,6/3,5-Pentahydroxycyclohexanone <=> 3D-3,5/4-Trihydroxycyclohexane-1,2-dione. 2,4,6/3,5-Pentahydroxycyclohexanone <=> 3D-3,5/4-Trihydroxycyclohexane-1,2-dione + H2O (R02782, EC 4.2.1.44). Catalysed by inosose dehydratase: iolE (EH233_10850).
2-Polyprenyl-6-methoxyphenol <=> 2-Polyprenyl-6-methoxy-1,4-benzoquinone. 2-Polyprenyl-6-methoxyphenol + Oxygen <=> 2-Polyprenyl-6-methoxy-1,4-benzoquinone + H2O (R08773, EC 1.14.13.-). Catalysed by 2-octaprenyl-6-methoxyphenol hydroxylase: EH233_20080.
Links Ubiquinol and Ubiquinone. 2 Ubiquinol + Oxygen + 4 H+ <=> 2 Ubiquinone + 2 H2O + 4 H+ (R11325, EC 7.1.1.7). Catalysed by cytochrome bd ubiquinol oxidase subunit II: cydB (EH233_18285), cydB (EH233_26645).
Undecaprenyl-diphospho-N-acetylmuramoyl-L-alanyl-D-glutamyl-meso-2,6-diaminopimeloyl-D-alanyl-D-alanine <=> Undecaprenyl-diphospho-N-acetylmuramoyl-(N-acetylglucosamine)-L-alanyl-D-glutamyl-meso-2,6-diaminopimeloyl-D-alanyl-D-alanine. Undecaprenyl-diphospho-N-acetylmuramoyl-L-alanyl-D-glutamyl-meso-2,6-diaminopimeloyl-D-alanyl-D-alanine + UDP-N-acetyl-alpha-D-glucosamine <=> Undecaprenyl-diphospho-N-acetylmuramoyl-(N-acetylglucosamine)-L-alanyl-D-glutamyl-meso-2,6-diaminopimeloyl-D-alanyl-D-alanine + UDP (R05032, EC 2.4.1.227). Catalysed by UDP-N-acetylglucosamine--N-acetylmuramyl-(pentapeptide) pyrophosphoryl-undecaprenol N-acetylglucosamine transferase: murG (EH233_18900).
UDP-glucose <=> Sucrose. UDP-glucose + D-Fructose <=> UDP + Sucrose (R00806, EC 2.4.1.13). Catalysed by sucrose synthase: EH233_28335.
D-Glucuronolactone <=> D-Glucarate. D-Glucuronolactone + NAD+ + 2 H2O <=> D-Glucarate + NADH + H+ (R02957, EC 1.2.1.3). Catalysed by aldehyde dehydrogenase (NAD+): EH233_11150.
Indole-3-acetaldehyde <=> Indole-3-acetate. Indole-3-acetaldehyde + NAD+ + H2O <=> Indole-3-acetate + NADH + H+ (R02678, EC 1.2.1.3). Catalysed by aldehyde dehydrogenase (NAD+): EH233_11150.
Nicotinate D-ribonucleotide <=> Nicotinate D-ribonucleoside. Nicotinate D-ribonucleotide + H2O <=> Nicotinate D-ribonucleoside + Orthophosphate (R03346, EC 3.1.3.5). Catalysed by 5'/3'-nucleotidase: surE; 5'-nucleotidase / UDP-sugar diphosphatase: EH233_03620.
dGDP <=> dGTP. dGTP + Pyruvate <=> dGDP + Phosphoenolpyruvate (R01858, EC 2.7.1.40). Catalysed by pyruvate kinase: pyk.
L-Alanine <=> Pyruvate. L-Alanine + NAD+ + H2O <=> Pyruvate + Ammonia + NADH + H+ (R00396, EC 1.4.1.1). Catalysed by alanine dehydrogenase: ald (EH233_25435).
L-Alanine <=> D-Alanine (R00401, EC 5.1.1.1). Catalysed by alanine racemase: EH233_06025.
Indole <=> L-Tryptophan. L-Serine + Indole <=> L-Tryptophan + H2O (R00674, EC 4.2.1.20). Catalysed by tryptophan synthase beta chain: trpB.
Pyridoxal phosphate <=> Pyridoxamine phosphate. Pyridoxamine phosphate + H2O + Oxygen <=> Pyridoxal phosphate + Ammonia + Hydrogen peroxide (R00277, EC 1.4.3.5). Catalysed by pyridoxamine 5'-phosphate oxidase: pdxH.
O-Phospho-L-serine <=> L-Cysteine. O-Phospho-L-serine + Hydrogen sulfide <=> L-Cysteine + Orthophosphate (R07274, EC 2.5.1.47). Catalysed by cysteine synthase: cysK.
Thiamine <=> 5-(2-Hydroxyethyl)-4-methylthiazole + 4-Amino-5-hydroxymethyl-2-methylpyrimidine. Thiamine + H2O <=> 4-Amino-5-hydroxymethyl-2-methylpyrimidine + 5-(2-Hydroxyethyl)-4-methylthiazole + H+ (R02133, EC 3.5.99.2). Catalysed by thiaminase (transcriptional activator TenA): EH233_06945.
4-Amino-5-aminomethyl-2-methylpyrimidine <=> 4-Amino-5-hydroxymethyl-2-methylpyrimidine. 4-Amino-5-aminomethyl-2-methylpyrimidine + H2O <=> 4-Amino-5-hydroxymethyl-2-methylpyrimidine + Ammonia (R09993, EC 3.5.99.2). Catalysed by thiaminase (transcriptional activator TenA): EH233_06945.
Thymidine <=> dTMP. dTMP + H2O <=> Thymidine + Orthophosphate (R01569, EC 3.1.3.5). Catalysed by 5'/3'-nucleotidase: surE; 5'-nucleotidase / UDP-sugar diphosphatase: EH233_03620.
7,8-Diaminononanoate <=> 8-Amino-7-(carboxyamino)nonanoate. 7,8-Diaminononanoate + CO2 <=> 8-Amino-7-(carboxyamino)nonanoate (R12933, EC 6.3.3.3). Catalysed by dethiobiotin synthetase: bioD.
Urea <=> HCO3-. Urea + 2 H2O <=> HCO3- + 2 Ammonia (R13420, EC 3.5.1.5). Catalysed by urease subunit alpha: ureC (EH233_11135); urease subunit beta: EH233_11125; urease subunit gamma: ureA (EH233_11120).
HCO3- <=> CO2. HCO3- + H+ <=> CO2 + H2O (R10092, EC 4.2.1.1). Catalysed by carbonic anhydrase: EH233_02405; carbonic anhydrase: EH233_02505.
Starch <=> alpha-D-Glucose. Starch + H2O <=> D-Glucose + Starch (R01790, EC 3.2.1.3). Catalysed by glucoamylase: EH233_10890.
Starch <=> Cyclomaltodextrin (R11260, EC 2.4.1.19). Catalysed by cyclomaltodextrin glucanotransferase: EH233_27060.
Maltose <=> D-Glucose. Amylose + n D-Glucose <=> n Maltose (R05196, EC 2.4.1.25). Catalysed by 4-alpha-glucanotransferase: malQ.
L-Ornithine <=> L-Proline. L-Ornithine <=> L-Proline + Ammonia (R00671, EC 4.3.1.12). Catalysed by arginine dihydrolase / ornithine cyclodeaminase: EH233_15780.
Tyramine <=> 4-Hydroxyphenylacetaldehyde. Tyramine + H2O + Oxygen <=> 4-Hydroxyphenylacetaldehyde + Ammonia + Hydrogen peroxide (R02382, EC 1.4.3.21). Catalysed by primary-amine oxidase: EH233_11510.
L-2,4-Diaminobutanoate <=> 1,3-Diaminopropane. L-2,4-Diaminobutanoate <=> 1,3-Diaminopropane + CO2 (R07650, EC 4.1.1.86). Catalysed by L-2,4-diaminobutyrate decarboxylase: EH233_25880.
1,3-Diaminopropane <=> 3-Aminopropanal. 1,3-Diaminopropane + Oxygen + H2O <=> 3-Aminopropanal + Ammonia + Hydrogen peroxide (R03139, EC 1.4.3.21). Catalysed by primary-amine oxidase: EH233_11510.
Reduced FMN <=> FMN. Reduced FMN + NADP+ <=> FMN + NADPH + H+ (R05706, EC 1.5.1.38). Catalysed by FMN reductase: ssuE.
Reduced FMN <=> Prenylated FMNH2. Dimethylallyl phosphate + Reduced FMN <=> Prenylated FMNH2 + Orthophosphate (R11225, EC 2.5.1.129). Catalysed by flavin prenyltransferase: EH233_20295.
S-Formylglutathione <=> Formate. S-Formylglutathione + H2O <=> Formate + Glutathione (R00527, EC 3.1.2.12). Catalysed by S-formylglutathione hydrolase: fghA (EH233_21165).
Dopamine <=> 3,4-Dihydroxyphenylacetaldehyde. Dopamine + H2O + Oxygen <=> 3,4-Dihydroxyphenylacetaldehyde + Ammonia + Hydrogen peroxide (R04300, EC 1.4.3.21). Catalysed by primary-amine oxidase: EH233_11510.
Propanoate <=> Propanoyl-CoA. ATP + Propanoate + CoA <=> AMP + Diphosphate + Propanoyl-CoA (R00925, EC 6.2.1.1). Catalysed by acetyl-CoA synthetase: acs.
4-Aminobutyraldehyde <=> 4-Aminobutanoate. 4-Aminobutyraldehyde + NADP+ + H2O <=> 4-Aminobutanoate + NADPH + H+ (R01986, EC 1.2.1.3). Catalysed by aldehyde dehydrogenase (NAD+): EH233_11150.
4-Aminobutyraldehyde <=> 4-Aminobutanoate. 4-Aminobutyraldehyde + NAD+ + H2O <=> 4-Aminobutanoate + NADH + H+ (R02549, EC 1.2.1.3). Catalysed by aldehyde dehydrogenase (NAD+): EH233_11150.
N-Methylputrescine <=> 1-Methylpyrrolinium. N-Methylputrescine + Oxygen + H+ <=> 1-Methylpyrrolinium + Hydrogen peroxide + Ammonia (R04027, EC 1.4.3.21). Catalysed by primary-amine oxidase: EH233_11510.
3,4-Dihydroxymandelaldehyde <=> 3,4-Dihydroxyphenylethyleneglycol. 3,4-Dihydroxyphenylethyleneglycol + NAD+ <=> 3,4-Dihydroxymandelaldehyde + NADH + H+ (R04880, EC 1.1.1.1). Catalysed by alcohol dehydrogenase, propanol-preferring: EH233_03805.
Creatinine <=> Creatine. Creatinine + H2O <=> Creatine (R01884, EC 3.5.2.10). Catalysed by creatinine amidohydrolase: EH233_03705.
N-Methylhydantoin <=> N-Carbamoylsarcosine. ATP + N-Methylhydantoin + 2 H2O <=> ADP + Orthophosphate + N-Carbamoylsarcosine (R03187, EC 3.5.2.14). Catalysed by N-methylhydantoinase B: EH233_17050.
L-Glutamate 5-semialdehyde <=> L-Glutamate. L-Glutamate 5-semialdehyde + NAD+ + H2O <=> L-Glutamate + NADH + H+ (R00245, EC 1.2.1.88). Catalysed by RHH-type transcriptional regulator, proline utilization regulon repressor / proline dehydrogenase / delta 1-pyrroline-5-carboxylate dehydrogenase: pruA.
sn-Glycerol 3-phosphate <=> Glycerol. ATP + Glycerol <=> ADP + sn-Glycerol 3-phosphate (R00847, EC 2.7.1.30). Catalysed by glycerol kinase: glpK (EH233_12085).
sn-Glycerol 3-phosphate <=> 1-Acyl-sn-glycerol 3-phosphate. Acyl phosphate + sn-Glycerol 3-phosphate <=> 1-Acyl-sn-glycerol 3-phosphate + Orthophosphate (R12241, EC 2.3.1.275). Catalysed by acyl phosphate:glycerol-3-phosphate acyltransferase: plsY (EH233_10615).
1,2-Diacyl-sn-glycerol <=> Phosphatidate. ATP + 1,2-Diacyl-sn-glycerol <=> ADP + Phosphatidate (R02240, EC 2.7.1.107). Catalysed by diacylglycerol kinase (ATP): EH233_28585.
1,2-Diacyl-sn-glycerol <=> 3-D-Glucosyl-1,2-diacylglycerol. UDP-glucose + 1,2-Diacyl-sn-glycerol <=> UDP + 3-D-Glucosyl-1,2-diacylglycerol (R02689, EC 2.4.1.336). Catalysed by 1,2-diacylglycerol 3-beta-glucosyltransferase: EH233_17195.
N-Acetyl-D-glucosamine 6-phosphate <=> D-Glucosamine 6-phosphate. N-Acetyl-D-glucosamine 6-phosphate + H2O <=> D-Glucosamine 6-phosphate + Acetate (R02059, EC 3.5.1.25). Catalysed by N-acetylglucosamine-6-phosphate deacetylase: nagA (EH233_10380).
N-Acetyl-D-glucosamine 6-phosphate <=> N-Acetylmuramic acid 6-phosphate. (R)-Lactate + N-Acetyl-D-glucosamine 6-phosphate <=> N-Acetylmuramic acid 6-phosphate + H2O (R08555, EC 4.2.1.126). Catalysed by N-acetylmuramic acid 6-phosphate etherase: murQ (EH233_21440).
CDP-diacylglycerol <=> Phosphatidylglycerophosphate. CDP-diacylglycerol + sn-Glycerol 3-phosphate <=> CMP + Phosphatidylglycerophosphate (R01801, EC 2.7.8.5). Catalysed by CDP-diacylglycerol---glycerol-3-phosphate 3-phosphatidyltransferase: pgsA (EH233_08460).
Cardiolipin <=> Phosphatidylglycerol. 2 Phosphatidylglycerol <=> Cardiolipin + Glycerol (R07390, EC 2.7.8.-). Catalysed by cardiolipin synthase A/B: cls (EH233_04920).
D-Glucose 6-phosphate <=> D-Glucose. ATP + D-Glucose <=> ADP + D-Glucose 6-phosphate (R00299, EC 2.7.1.2). Catalysed by glucokinase: EH233_02705.
D-Glucose 6-phosphate <=> D-Fructose 6-phosphate (R00771, EC 5.3.1.9). Catalysed by glucose-6-phosphate isomerase: EH233_28655.
Glutathione <=> Cys-Gly. Glutathione + H2O <=> Cys-Gly + L-Glutamate (R00494, EC 3.4.19.13). Catalysed by gamma-glutamyltranspeptidase / glutathione hydrolase: ggt (EH233_12565).
Cys-Gly <=> Glycine + L-Cysteine. Cys-Gly + H2O <=> L-Cysteine + Glycine (R00899, EC 3.4.11.2). Catalysed by aminopeptidase N: EH233_12740.
Glutathione <=> (5-L-Glutamyl)-L-amino acid. Glutathione + L-Amino acid <=> Cys-Gly + (5-L-Glutamyl)-L-amino acid (R01262, EC 2.3.2.2). Catalysed by gamma-glutamyltranspeptidase / glutathione hydrolase: ggt.
R-S-Glutathione <=> R-S-Cysteinylglycine. R-S-Glutathione + H2O <=> R-S-Cysteinylglycine + L-Glutamate (R03916, EC 2.3.2.2). Catalysed by gamma-glutamyltranspeptidase / glutathione hydrolase: ggt.
R-S-Cysteinylglycine <=> S-Substituted L-cysteine. R-S-Cysteinylglycine + H2O <=> S-Substituted L-cysteine + Glycine (R04951, EC 3.4.11.2). Catalysed by aminopeptidase N: EH233_12740.
Glutathione disulfide <=> Glutathione. 2 Glutathione + NADP+ <=> Glutathione disulfide + NADPH + H+ (R00115, EC 1.8.1.7). Catalysed by glutathione reductase (NADPH): gor (EH233_17055).
Peptide <=> L-Proline. Peptide + H2O <=> L-Proline + Peptide (R00135, EC 3.4.11.5). Catalysed by proline iminopeptidase: pip (EH233_13170).
4-Hydroxy-2-oxoglutarate <=> Glyoxylate. 4-Hydroxy-2-oxoglutarate <=> Pyruvate + Glyoxylate (R00470, EC 4.1.3.42). Catalysed by 2-dehydro-3-deoxyphosphogluconate aldolase / (4S)-4-hydroxy-2-oxoglutarate aldolase: EH233_09915.
ITP <=> IMP. ITP + H2O <=> IMP + Diphosphate (R00720, EC 3.6.1.66). Catalysed by XTP/dITP diphosphohydrolase: rdgB.
ITP <=> IDP. ATP + IDP <=> ADP + ITP (R00722, EC 2.7.4.6). Catalysed by nucleoside-diphosphate kinase: EH233_11370.
Ethanol <=> Acetaldehyde. Ethanol + NAD+ <=> Acetaldehyde + NADH + H+ (R00754, EC 1.1.1.1). Catalysed by alcohol dehydrogenase, propanol-preferring: EH233_03805.
Dolichyl phosphate D-mannose <=> GDP-mannose + Dolichyl phosphate. GDP-mannose + Dolichyl phosphate <=> GDP + Dolichyl phosphate D-mannose (R01009, EC 2.4.1.83). Catalysed by dolichol-phosphate mannosyltransferase: EH233_05380.
D-Ribose <=> D-Ribose 5-phosphate. ATP + D-Ribose <=> ADP + D-Ribose 5-phosphate (R01051, EC 2.7.1.15). Catalysed by ribokinase: rbsK (EH233_21390).
ADP-ribose <=> D-Ribose 5-phosphate. ADP-ribose + H2O <=> AMP + D-Ribose 5-phosphate (R01054, EC 3.6.1.13, 3.6.1.-). Catalysed by ADP-ribose diphosphatase: EH233_02630, EH233_17820.
Acyl-[acyl-carrier protein] <=> trans-2,3-Dehydroacyl-[acyl-carrier protein]. Acyl-[acyl-carrier protein] + NADP+ <=> trans-2,3-Dehydroacyl-[acyl-carrier protein] + NADPH + H+ (R01404, EC 1.3.1.10). Catalysed by enoyl-[acyl-carrier protein] reductase I: fabI.
Deoxycytidine <=> dCMP. dCMP + H2O <=> Deoxycytidine + Orthophosphate (R01664, EC 3.1.3.5). Catalysed by 5'/3'-nucleotidase: surE; 5'-nucleotidase / UDP-sugar diphosphatase: EH233_03620.
Pyridoxal <=> Pyridoxamine. Pyridoxamine + H2O + Oxygen <=> Pyridoxal + Ammonia + Hydrogen peroxide (R01710, EC 1.4.3.5). Catalysed by pyridoxamine 5'-phosphate oxidase: pdxH.
Pyridoxal <=> Pyridoxine. Pyridoxine + Oxygen <=> Pyridoxal + Hydrogen peroxide (R01711, EC 1.4.3.5). Catalysed by pyridoxamine 5'-phosphate oxidase: pdxH.
(R)-S-Lactoylglutathione <=> (R)-Lactate. (R)-S-Lactoylglutathione + H2O <=> Glutathione + (R)-Lactate (R01736, EC 3.1.2.6). Catalysed by hydroxyacylglutathione hydrolase: gloB (EH233_12800).
O-Acetyl-L-homoserine <=> L-Homoserine. Acetyl-CoA + L-Homoserine <=> CoA + O-Acetyl-L-homoserine (R01776, EC 2.3.1.31). Catalysed by homoserine O-acetyltransferase/O-succinyltransferase: metX.
Imidazole-4-acetaldehyde <=> Imidazole-4-acetate. Imidazole-4-acetaldehyde + NAD+ + H2O <=> Imidazole-4-acetate + NADH + H+ (R04065, EC 1.2.1.3). Catalysed by aldehyde dehydrogenase (NAD+): EH233_11150.
Nicotinamide-beta-riboside <=> Nicotinamide D-ribonucleotide. Nicotinamide D-ribonucleotide + H2O <=> Nicotinamide-beta-riboside + Orthophosphate (R02323, EC 3.1.3.5). Catalysed by 5'/3'-nucleotidase: surE; 5'-nucleotidase / UDP-sugar diphosphatase: EH233_03620.
Nicotinamide D-ribonucleotide <=> NAD+. ATP + Nicotinamide D-ribonucleotide <=> Diphosphate + NAD+ (R00137, EC 2.7.7.18). Catalysed by nicotinate-nucleotide adenylyltransferase: EH233_05890.
Deoxyuridine <=> dUMP. dUMP + H2O <=> Deoxyuridine + Orthophosphate (R02102, EC 3.1.3.5). Catalysed by 5'/3'-nucleotidase: surE; 5'-nucleotidase / UDP-sugar diphosphatase: EH233_03620.
(R)-S-Lactoylglutathione <=> Methylglyoxal. (R)-S-Lactoylglutathione <=> Glutathione + Methylglyoxal (R02530, EC 4.4.1.5). Catalysed by lactoylglutathione lyase: gloA (EH233_22790).
beta-D-Fructose 6-phosphate <=> alpha-D-Glucose 6-phosphate. alpha-D-Glucose 6-phosphate <=> beta-D-Fructose 6-phosphate (R02740, EC 5.3.1.9). Catalysed by glucose-6-phosphate isomerase: EH233_28655.
2-Deoxy-D-ribose 5-phosphate <=> D-Glyceraldehyde 3-phosphate. 2-Deoxy-D-ribose 5-phosphate <=> D-Glyceraldehyde 3-phosphate + Acetaldehyde (R01066, EC 4.1.2.4). Catalysed by deoxyribose-phosphate aldolase: deoC (EH233_04675).
2-Deoxy-D-ribose 5-phosphate <=> Deoxyribose. 2-Deoxy-D-ribose 5-phosphate + ADP <=> Deoxyribose + ATP (R02750, EC 2.7.1.15). Catalysed by ribokinase: rbsK.
(3R)-3-Hydroxyacyl-[acyl-carrier protein] <=> trans-2,3-Dehydroacyl-[acyl-carrier protein]. (3R)-3-Hydroxyacyl-[acyl-carrier protein] <=> trans-2,3-Dehydroacyl-[acyl-carrier protein] + H2O (R10208, EC 4.2.1.59). Catalysed by 3-hydroxyacyl-[acyl-carrier-protein] dehydratase: fabZ.
MurAc(oyl-L-Ala-D-gamma-Glu-L-Lys-D-Ala-D-Ala)-diphospho-undecaprenol <=> Undecaprenyl-diphospho-N-acetylmuramoyl-(N-acetylglucosamine)-L-alanyl-gamma-D-glutamyl-L-lysyl-D-alanyl-D-alanine. MurAc(oyl-L-Ala-D-gamma-Glu-L-Lys-D-Ala-D-Ala)-diphospho-undecaprenol + UDP-N-acetyl-alpha-D-glucosamine <=> Undecaprenyl-diphospho-N-acetylmuramoyl-(N-acetylglucosamine)-L-alanyl-gamma-D-glutamyl-L-lysyl-D-alanyl-D-alanine + UDP (R05662, EC 2.4.1.227). Catalysed by UDP-N-acetylglucosamine--N-acetylmuramyl-(pentapeptide) pyrophosphoryl-undecaprenol N-acetylglucosamine transferase: murG.
Undecaprenyl-diphospho-N-acetylmuramoyl-(N-acetylglucosamine)-L-alanyl-gamma-D-glutamyl-L-lysyl-D-alanyl-D-alanine <=> Undecaprenyl-diphospho-N-acetylmuramoyl-(N-acetylglucosamine)-L-alanyl-D-isoglutaminyl-L-lysyl-D-alanyl-D-alanine. ATP + Undecaprenyl-diphospho-N-acetylmuramoyl-(N-acetylglucosamine)-L-alanyl-gamma-D-glutamyl-L-lysyl-D-alanyl-D-alanine + Ammonia <=> ADP + Orthophosphate + Undecaprenyl-diphospho-N-acetylmuramoyl-(N-acetylglucosamine)-L-alanyl-D-isoglutaminyl-L-lysyl-D-alanyl-D-alanine (R05030, EC 6.3.5.13). Catalysed by lipid II isoglutaminyl synthase (glutamine-hydrolysing): EH233_01650.
XTP <=> Xanthosine 5'-phosphate. XTP + H2O <=> Xanthosine 5'-phosphate + Diphosphate (R02720, EC 3.6.1.66). Catalysed by XTP/dITP diphosphohydrolase: rdgB.
N-Formyl-L-aspartate <=> L-Aspartate. N-Formyl-L-aspartate + H2O <=> Formate + L-Aspartate (R00526, EC 3.5.1.15). Catalysed by aspartoacylase: EH233_24070.
4-Trimethylammoniobutanal <=> 4-Trimethylammoniobutanoate. 4-Trimethylammoniobutanal + NAD+ + H2O <=> 4-Trimethylammoniobutanoate + NADH + H+ (R03283, EC 1.2.1.3). Catalysed by aldehyde dehydrogenase (NAD+): EH233_11150.
3'-AMP <=> Adenosine. 3'-AMP + H2O <=> Adenosine + Orthophosphate (R01562, EC 3.1.3.6). Catalysed by 5'/3'-nucleotidase: surE.
3'-UMP <=> Uridine. 3'-UMP + H2O <=> Uridine + Orthophosphate (R01877, EC 3.1.3.6). Catalysed by 5'/3'-nucleotidase: surE.
Cyanate <=> Carbamate. Cyanate + H+ + HCO3- <=> CO2 + Carbamate (R03546, EC 4.2.1.104). Catalysed by cyanate lyase: cynS (EH233_13070).
Carbamate <=> Carbamoyl phosphate. ATP + Carbamate <=> ADP + Carbamoyl phosphate (R01395, EC 6.3.5.5). Catalysed by carbamoyl-phosphate synthase large subunit: carB; carbamoyl-phosphate synthase small subunit: carA.
Aminoacetone <=> Methylglyoxal. Aminoacetone + H2O + Oxygen <=> Methylglyoxal + Ammonia + Hydrogen peroxide (R02529, EC 1.4.3.21). Catalysed by primary-amine oxidase: EH233_11510.
Glutaminyl-tRNA <=> L-Glutamyl-tRNA(Gln). Glutaminyl-tRNA + L-Glutamate + Orthophosphate + ADP <=> L-Glutamyl-tRNA(Gln) + L-Glutamine + ATP + H2O (R03905, EC 6.3.5.7). Catalysed by aspartyl-tRNA(Asn)/glutamyl-tRNA(Gln) amidotransferase subunit A: gatA (EH233_19785); aspartyl-tRNA(Asn)/glutamyl-tRNA(Gln) amidotransferase subunit B: gatB (EH233_03390); aspartyl-tRNA(Asn)/glutamyl-tRNA(Gln) amidotransferase subunit C: gatC (EH233_26520).
3'-CMP <=> Cytidine. 3'-CMP + H2O <=> Cytidine + Orthophosphate (R02370, EC 3.1.3.6). Catalysed by 5'/3'-nucleotidase: surE.
5-Hydroxyindoleacetaldehyde <=> 5-Hydroxyindoleacetate. 5-Hydroxyindoleacetaldehyde + NAD+ + H2O <=> 5-Hydroxyindoleacetate + H+ + NADH (R04903, EC 1.2.1.3). Catalysed by aldehyde dehydrogenase (NAD+): EH233_11150.
L-Selenomethionine <=> Selenomethionyl-tRNA(Met). ATP + L-Selenomethionine + tRNA(Met) <=> AMP + Diphosphate + Selenomethionyl-tRNA(Met) (R04773, EC 6.1.1.10). Catalysed by methionyl-tRNA synthetase: EH233_26280.
Guanosine 3'-phosphate <=> Guanosine. Guanosine 3'-phosphate + H2O <=> Guanosine + Orthophosphate (R02148, EC 3.1.3.6). Catalysed by 5'/3'-nucleotidase: surE.
trans-3-Chloroacrylic acid <=> trans-3-Chloroallyl aldehyde. trans-3-Chloroallyl aldehyde + H2O <=> trans-3-Chloroacrylic acid + 2 H+ (R05237, EC 1.2.1.3). Catalysed by aldehyde dehydrogenase (NAD+): EH233_11150.
trans-3-Chloroallyl aldehyde <=> trans-3-Chloro-2-propene-1-ol. trans-3-Chloro-2-propene-1-ol + NAD+ <=> trans-3-Chloroallyl aldehyde + NADH + H+ (R05233, EC 1.1.1.1). Catalysed by alcohol dehydrogenase, propanol-preferring: EH233_03805.
cis-3-Chloroacrylic acid <=> cis-3-Chloroallyl aldehyde. cis-3-Chloroallyl aldehyde + H2O <=> cis-3-Chloroacrylic acid + 2 H+ (R05238, EC 1.2.1.3). Catalysed by aldehyde dehydrogenase (NAD+): EH233_11150.
cis-3-Chloroallyl aldehyde <=> cis-3-Chloro-2-propene-1-ol. cis-3-Chloro-2-propene-1-ol + NAD+ <=> cis-3-Chloroallyl aldehyde + NADH + H+ (R05234, EC 1.1.1.1). Catalysed by alcohol dehydrogenase, propanol-preferring: EH233_03805.
Chloroacetic acid <=> Chloroacetaldehyde. Chloroacetaldehyde + NAD+ + H2O <=> Chloroacetic acid + NADH + H+ (R05286, EC 1.2.1.3). Catalysed by aldehyde dehydrogenase (NAD+): EH233_11150.
Cobalt-precorrin 3 <=> Cobalt-precorrin 4. Cobalt-precorrin 3 + S-Adenosyl-L-methionine <=> Cobalt-precorrin 4 + S-Adenosyl-L-homocysteine (R05809, EC 2.1.1.131). Catalysed by cobalt-precorrin 5A hydrolase / cobalt-factor III methyltransferase / precorrin-3B C17-methyltransferase: cobJ.
(R)-Lipoate <=> Lipoyl-AMP. ATP + (R)-Lipoate <=> Diphosphate + Lipoyl-AMP (R07770, EC 6.3.1.20). Catalysed by lipoate---protein ligase: EH233_23510.
Chlorophyll b <=> Chlorophyllide b. Chlorophyllide b + Phytyl diphosphate <=> Chlorophyll b + Diphosphate (R09067, EC 2.5.1.62). Catalysed by chlorophyll/bacteriochlorophyll a synthase: chlG.
L-Allothreonine <=> L-2-Amino-3-oxobutanoic acid. L-Allothreonine + NADP+ <=> L-2-Amino-3-oxobutanoic acid + NADPH + H+ (R10851, EC 1.1.1.381). Catalysed by 3-hydroxy acid dehydrogenase / malonic semialdehyde reductase: EH233_18910.
gamma-L-Glutamyl-L-2-aminobutyrate <=> Ophthalmate. ATP + gamma-L-Glutamyl-L-2-aminobutyrate + Glycine <=> ADP + Orthophosphate + Ophthalmate (R10994, EC 6.3.2.3). Catalysed by glutathione synthase: gshB.
(R)-Lipoate <=> Enzyme N6-(lipoyl)lysine. ATP + (R)-Lipoate + [Lipoyl-carrier protein]-L-lysine <=> Protein N6-(lipoyl)lysine + AMP + Diphosphate (R11143, EC 6.3.1.20). Catalysed by lipoate---protein ligase: EH233_23510.
Acyl-[acyl-carrier protein] <=> Acyl phosphate. Acyl-[acyl-carrier protein] + Orthophosphate <=> Acyl phosphate + Acyl-carrier protein (R12240, EC 2.3.1.274). Catalysed by phosphate acyltransferase: plsX (EH233_14365).
(R)-Lipoate <=> Lipoylprotein. ATP + (R)-Lipoate + Glycine cleavage system H <=> Lipoylprotein + AMP + Diphosphate (R12433, EC 6.3.1.20). Catalysed by lipoate---protein ligase: EH233_23510.
Dihydrolipoate <=> Dihydrolipoyl-AMP. ATP + Dihydrolipoate <=> Dihydrolipoyl-AMP + Diphosphate (R12434). Catalysed by lipoate---protein ligase: EH233_23510.

Other genes on the map
apcB (EH233_07115): allophycocyanin beta subunit [K02093]
EH233_07110: photosystem I reaction center subunit XII [K02094]
apcB (EH233_22825): phycobilisome core component [K02097]
EH233_07155: ATP synthase subunit b' [K02109]
atpE (EH233_07150): F-type H+-transporting ATPase subunit c [K02110]
atpA (EH233_07170): F-type H+/Na+-transporting ATPase subunit alpha [K02111; EC 7.1.2.2, 7.2.2.1]
atpD (EH233_15655): F-type H+/Na+-transporting ATPase subunit beta [K02112; EC 7.1.2.2, 7.2.2.1]
EH233_07175: F0F1 ATP synthase subunit gamma [K02115]
ctaD (EH233_28480): cytochrome c oxidase subunit I [K02274; EC 7.1.1.9]
EH233_05735: cytochrome c oxidase subunit II [K02275; EC 7.1.1.9]
EH233_05725: heme-copper oxidase subunit III [K02276; EC 7.1.1.9]
EH233_10485: C-phycocyanin alpha chain [K02284]
EH233_10480: photosystem I reaction center subunit XII [K02286]
EH233_10445: phycobilisome rod-core linker polypeptide CpcG2 [K02290]
EH233_10510: phycoerythrocyanin alpha chain [K02628]
EH233_10515: phycoerythrocyanin beta chain [K02629]
EH233_10500: phycoerythrocyanin alpha-cysteine-84 phycoviolobilin lyase/isomerase subunit PecE [K02631; EC 4.4.1.31]
EH233_10495: phycoerythrocyanin alpha-cysteine-84 phycoviolobilin lyase/isomerase subunit PecF [K02632; EC 4.4.1.31]
petG (EH233_03745): cytochrome b6-f complex subunit 5 [K02640]
petL (EH233_04295): cytochrome b6-f complex subunit 6 [K02642]
petM (EH233_16050): cytochrome b6-f complex subunit 7 [K02643]
psaK (EH233_09930): photosystem I subunit X [K02698]
psaK (EH233_18805): photosystem I subunit X [K02698]
psaK (EH233_18810): photosystem I subunit X [K02698]
psbB (EH233_05355): photosystem II CP47 chlorophyll apoprotein [K02704]
psbC (EH233_11705): photosystem II CP43 chlorophyll apoprotein [K02705]
psbE (EH233_07725): photosystem II cytochrome b559 subunit alpha [K02707]
psbH (EH233_03970): photosystem II PsbH protein [K02709]
psbU (EH233_27610): photosystem II PsbU protein [K02719]
psbZ (EH233_08780): photosystem II PsbZ protein [K02724]
petN (EH233_20005): cytochrome b6-f complex subunit 8 [K03689]
mrdA (EH233_15625): penicillin-binding protein 2 [K05515; EC 3.4.16.4]
psb27 (EH233_25740): photosystem II Psb27 protein [K08902]
psb28 (EH233_19690): photosystem II Psb28-2 protein [K08904]

Modules complete in this genome
Lysine biosynthesis, DAP aminotransferase pathway, aspartate => lysine (M00527)
Tocopherol/tocotorienol biosynthesis, homogentisate + phytyl/geranylgeranyl-PP => tocopherol/tocotorienol (M00112)
Cysteine biosynthesis, serine => cysteine (M00021)
Tryptophan biosynthesis, chorismate => tryptophan (M00023)
Ornithine biosynthesis, glutamate => ornithine (M00028)
De novo purine biosynthesis, PRPP + glutamine => IMP (M00048)
Adenine ribonucleotide biosynthesis, IMP => ADP,ATP (M00049)
NAD(P)H:quinone oxidoreductase, chloroplasts and cyanobacteria (M00145)
Citrate cycle, first carbon oxidation, oxaloacetate => 2-oxoglutarate (M00010)
Glycolysis, core module involving three-carbon compounds (M00002)
Glycolysis (Embden-Meyerhof pathway), glucose => pyruvate (M00001)
Pentose phosphate pathway, non-oxidative phase, fructose-6P => ribose-5P (M00007)
Proline biosynthesis, glutamate => proline (M00015)
Heme biosynthesis, plants and bacteria, glutamate => heme (M00121)
Cytochrome c oxidase, prokaryotes (M00155)
Glycine cleavage system (M00621)
F-type ATPase, prokaryotes and chloroplasts (M00157)
Leucine biosynthesis, 2-oxoisovalerate => 2-oxoisocaproate (M00432)
Fatty acid biosynthesis, elongation (M00083)
Photosystem II (M00161)
CAM (Crassulacean acid metabolism), dark (M00168)
Pyruvate oxidation, pyruvate => acetyl-CoA (M00307)
Reductive pentose phosphate cycle (Calvin cycle) (M00165)
Nitrogen fixation, nitrogen => ammonia (M00175)
dTDP-L-Rha biosynthesis, Glc-1P => dTDP-L-Rha (M00793)
Glycogen biosynthesis, glucose-1P => glycogen/starch (M00854)
Lipoic acid biosynthesis, plants and bacteria, octanoyl-ACP => dihydrolipoyl-E2/H (M00881)
Proline degradation, proline => glutamate (M00970)
Phylloquinone biosynthesis, chorismate (+ phytyl-PP) => phylloquinol (M00932)
UDP-GlcNAc biosynthesis, prokaryotes, Fru-6P => UDP-GlcNAc (M00909)
UDP-MurNAc biosynthesis, Fru-6P => UDP-MurNAc (M00995)
PreQ1 biosynthesis, GTP => 7-Aminomethyl-7-deazaguanine (M00988)
Ornithine-ammonia cycle (M00978)
GDP-Man biosynthesis, Fru-6P => GDP-Man (M01000)

Related pathways
Glycolysis / Gluconeogenesis; Citrate cycle (TCA cycle); Pentose phosphate pathway; Pentose and glucuronate interconversions; Fructose and mannose metabolism; Galactose metabolism; Ascorbate and aldarate metabolism; Fatty acid biosynthesis; Fatty acid degradation; Steroid biosynthesis; Ubiquinone and other terpenoid-quinone biosynthesis; Oxidative phosphorylation; Photosynthesis; Photosynthesis - antenna proteins; Arginine biosynthesis; Purine metabolism; Pyrimidine metabolism; Alanine, aspartate and glutamate metabolism; Glycine, serine and threonine metabolism; Monobactam biosynthesis; Cysteine and methionine metabolism; Valine, leucine and isoleucine degradation; Valine, leucine and isoleucine biosynthesis; Lysine biosynthesis; Lysine degradation; Arginine and proline metabolism; Carbapenem biosynthesis; Histidine metabolism; Tyrosine metabolism; Phenylalanine metabolism; Chlorocyclohexane and chlorobenzene degradation; Fluorobenzoate degradation; Tryptophan metabolism; Phenylalanine, tyrosine and tryptophan biosynthesis; Novobiocin biosynthesis; beta-Alanine metabolism; Taurine and hypotaurine metabolism; Selenocompound metabolism; Cyanoamino acid metabolism; D-Amino acid metabolism; Glutathione metabolism; Starch and sucrose metabolism; Other glycan degradation; Other types of O-glycan biosynthesis; Mannose type O-glycan biosynthesis; Amino sugar and nucleotide sugar metabolism; Streptomycin biosynthesis; Polyketide sugar unit biosynthesis; Acarbose and validamycin biosynthesis; Lipopolysaccharide biosynthesis; O-Antigen nucleotide sugar biosynthesis; O-Antigen repeat unit biosynthesis; Exopolysaccharide biosynthesis; Peptidoglycan biosynthesis; Teichoic acid biosynthesis; Glycerolipid metabolism; Inositol phosphate metabolism; Glycerophospholipid metabolism; Sphingolipid metabolism; Pyruvate metabolism; Toluene degradation; Chloroalkane and chloroalkene degradation; Naphthalene degradation; Aminobenzoate degradation; Glyoxylate and dicarboxylate metabolism; Nitrotoluene degradation; Propanoate metabolism; Styrene degradation; Butanoate metabolism; C5-Branched dibasic acid metabolism; One carbon pool by folate; Methane metabolism; Carbon fixation by Calvin cycle; Other carbon fixation pathways; Thiamine metabolism; Riboflavin metabolism; Vitamin B6 metabolism; Nicotinate and nicotinamide metabolism; Pantothenate and CoA biosynthesis; Biotin metabolism; Lipoic acid metabolism; Folate biosynthesis; Atrazine degradation; Porphyrin metabolism; Terpenoid backbone biosynthesis; Carotenoid biosynthesis; Sesquiterpenoid and triterpenoid biosynthesis; Nitrogen metabolism; Sulfur metabolism; Biosynthesis of vancomycin group antibiotics
